A KEGG organism pathway
Organism: Tremella mesenterica (Eukaryotes > Fungi > Basidiomycetes > Tremellomycetes) (part 7 of 8)
Genes are placed on KEGG's reference pathway by orthology. The organism may not use every step.

## Further reactions
* 2-Polyprenyl-6-methoxy-1,4-benzoquinone <=> 2-Polyprenyl-3-methyl-6-methoxy-1,4-benzoquinone. 2-Polyprenyl-6-methoxy-1,4-benzoquinone + S-Adenosyl-L-methionine <=> 2-Polyprenyl-3-methyl-6-methoxy-1,4-benzoquinone + S-Adenosyl-L-homocysteine (R08774). Catalysed by 2-methoxy-6-polyprenyl-1,4-benzoquinol methylase: TREMEDRAFT_29054.
* Sucrose <=> D-Glucose + D-Fructose. Sucrose + H2O <=> D-Fructose + D-Glucose (R00801, EC 3.2.1.10, 3.2.1.20). Catalysed by oligo-1,6-glucosidase: TREMEDRAFT_66927; alpha-glucosidase: TREMEDRAFT_24338.
* alpha,alpha-Trehalose <=> D-Glucose. alpha,alpha-Trehalose + H2O <=> 2 D-Glucose (R00010, EC 3.2.1.28). Catalysed by alpha,alpha-trehalase: TREMEDRAFT_39050, TREMEDRAFT_39913.
* UDP-glucose <=> alpha,alpha'-Trehalose 6-phosphate. UDP-glucose + alpha-D-Glucose 6-phosphate <=> UDP + alpha,alpha'-Trehalose 6-phosphate (R02737, EC 2.4.1.15). Catalysed by trehalose 6-phosphate synthase: TREMEDRAFT_42358; trehalose 6-phosphate synthase/phosphatase: TREMEDRAFT_30562.
* alpha,alpha'-Trehalose 6-phosphate <=> alpha,alpha-Trehalose. alpha,alpha'-Trehalose 6-phosphate + H2O <=> alpha,alpha-Trehalose + Orthophosphate (R02778, EC 3.1.3.12). Catalysed by trehalose 6-phosphate synthase/phosphatase: TREMEDRAFT_30562.
* Cellobiose <=> D-Glucose. Cellobiose + H2O <=> 2 D-Glucose (R00306, EC 3.2.1.21). Catalysed by beta-glucosidase: TREMEDRAFT_41754.
* Cellulose <=> Cellodextrin. Cellulose + H2O <=> Cellulose + Cellodextrin (R11307, EC 3.2.1.4). Catalysed by endoglucanase: TREMEDRAFT_34790.
* Cellodextrin <=> Cellobiose. Cellodextrin + (n-2) H2O <=> (n-2) D-Glucose + Cellobiose (R02887, EC 3.2.1.21). Catalysed by beta-glucosidase: TREMEDRAFT_41754.
* Cellodextrin <=> Cellobiose (R11308, EC 3.2.1.4). Catalysed by endoglucanase: TREMEDRAFT_34790.
* UDP-glucose <=> 1,3-beta-D-Glucan. UDP-glucose + 1,3-beta-D-Glucan <=> UDP + 1,3-beta-D-Glucan (R03118, EC 2.4.1.34). Catalysed by 1,3-beta-glucan synthase: TREMEDRAFT_40635.
* 1,3-beta-D-Glucan <=> D-Glucose. 1,3-beta-D-Glucan + H2O <=> D-Glucose + 1,3-beta-D-Glucan (R00308, EC 3.2.1.58). Catalysed by glucan 1,3-beta-glucosidase: TREMEDRAFT_22618, TREMEDRAFT_31815, TREMEDRAFT_32166, TREMEDRAFT_33542, TREMEDRAFT_40623, TREMEDRAFT_43106, TREMEDRAFT_45727, TREMEDRAFT_73490.
* beta-D-Glucoside <=> D-Glucose. beta-D-Glucoside + H2O <=> D-Glucose + ROH (R03527, EC 3.2.1.21). Catalysed by beta-glucosidase: TREMEDRAFT_41754.
* D-Glucuronolactone <=> D-Glucarate. D-Glucuronolactone + NAD+ + 2 H2O <=> D-Glucarate + NADH + H+ (R02957, EC 1.2.1.3). Catalysed by aldehyde dehydrogenase (NAD+): TREMEDRAFT_34131, TREMEDRAFT_64862, TREMEDRAFT_68634; aldehyde dehydrogenase family 7 member A1: TREMEDRAFT_61600.
* O-Succinyl-L-homoserine <=> 2-Oxobutanoate. O-Succinyl-L-homoserine + H2O <=> 2-Oxobutanoate + Succinate + Ammonia (R00999, EC 2.5.1.48). Catalysed by cystathionine gamma-synthase: TREMEDRAFT_70155.
* O-Succinyl-L-homoserine <=> L-Homocysteine. O-Succinyl-L-homoserine + Hydrogen sulfide <=> L-Homocysteine + Succinate (R01288, EC 2.5.1.48). Catalysed by cystathionine gamma-synthase: TREMEDRAFT_70155.
* Indole-3-acetaldehyde <=> Indole-3-acetate. Indole-3-acetaldehyde + NAD+ + H2O <=> Indole-3-acetate + NADH + H+ (R02678, EC 1.2.1.3). Catalysed by aldehyde dehydrogenase (NAD+): TREMEDRAFT_34131, TREMEDRAFT_64862, TREMEDRAFT_68634; aldehyde dehydrogenase family 7 member A1: TREMEDRAFT_61600.
* (Indol-3-yl)acetamide <=> Indole-3-acetate. (Indol-3-yl)acetamide + H2O <=> Indole-3-acetate + Ammonia (R03096, EC 3.5.1.4). Catalysed by amidase: TREMEDRAFT_34482, TREMEDRAFT_67366, TREMEDRAFT_70373.
* L-Tryptophan <=> Indolepyruvate. L-Tryptophan + 2-Oxoglutarate <=> Indolepyruvate + L-Glutamate (R00684, EC 2.6.1.27). Catalysed by tryptophan aminotransferase: TREMEDRAFT_34172.
* L-Formylkynurenine <=> Formylanthranilate. L-Formylkynurenine + H2O <=> Formylanthranilate + L-Alanine (R03936, EC 3.7.1.3). Catalysed by kynureninase: TREMEDRAFT_72889.
* Anthranilate <=> L-Kynurenine. L-Kynurenine + H2O <=> Anthranilate + L-Alanine (R00987, EC 3.7.1.3). Catalysed by kynureninase: TREMEDRAFT_72889.
* L-Kynurenine <=> 4-(2-Aminophenyl)-2,4-dioxobutanoate. L-Kynurenine + 2-Oxoglutarate <=> 4-(2-Aminophenyl)-2,4-dioxobutanoate + L-Glutamate (R01956, EC 2.6.1.7). Catalysed by kynurenine aminotransferase: TREMEDRAFT_28961.
* 3-Hydroxyanthranilate <=> Cinnavalininate. 2 3-Hydroxyanthranilate + 4 Oxygen <=> Cinnavalininate + 2 Superoxide + 2 Hydrogen peroxide + 2 H+ (R02670, EC 1.11.1.6). Catalysed by catalase: TREMEDRAFT_44294.
* Nicotinate D-ribonucleotide <=> Nicotinate. Nicotinate D-ribonucleotide + Diphosphate + ADP + Orthophosphate <=> Nicotinate + 5-Phospho-alpha-D-ribose 1-diphosphate + ATP + H2O + H+ (R01724, EC 6.3.4.21). Catalysed by nicotinate phosphoribosyltransferase: TREMEDRAFT_71010.
* Nicotinate D-ribonucleotide <=> Deamino-NAD+. Deamino-NAD+ + H2O <=> AMP + Nicotinate D-ribonucleotide (R03004, EC 3.6.1.22). Catalysed by NAD+ diphosphatase: TREMEDRAFT_39849.
* Nicotinate D-ribonucleotide <=> Nicotinate D-ribonucleoside. Nicotinate D-ribonucleotide + H2O <=> Nicotinate D-ribonucleoside + Orthophosphate (R03346, EC 3.1.3.5). Catalysed by 5'-nucleotidase: TREMEDRAFT_72285.
* Nicotinate D-ribonucleotide <=> Nicotinate D-ribonucleoside. Nicotinate D-ribonucleotide + ADP <=> Nicotinate D-ribonucleoside + ATP (R03347, EC 2.7.1.173). Catalysed by nicotinamide/nicotinate riboside kinase: TREMEDRAFT_58074.
* NAD+ <=> NADP+. ATP + NAD+ <=> ADP + NADP+ (R00104, EC 2.7.1.23). Catalysed by NAD+ kinase: TREMEDRAFT_70628.
* NAD+ <=> Nicotinamide. NAD+ + Histone N6-acetyl-L-lysine + H2O <=> Nicotinamide + Histone-L-lysine + O-Acetyl-ADP-ribose + H+ (R10633, EC 2.3.1.286). Catalysed by NAD-dependent protein deacetylase SIR2: TREMEDRAFT_16281; NAD-dependent protein deacetylase sirtuin 2: TREMEDRAFT_22252; NAD-dependent protein deacetylase/lipoamidase sirtuin 4: TREMEDRAFT_70323.
* NAD+ <=> Nicotinamide. NAD+ + Protein N6-acetyl-L-lysine + H2O <=> Nicotinamide + Protein lysine + O-Acetyl-ADP-ribose + H+ (R10634, EC 2.3.1.286). Catalysed by NAD-dependent protein deacetylase SIR2: TREMEDRAFT_16281; NAD-dependent protein deacetylase sirtuin 2: TREMEDRAFT_22252; NAD-dependent protein deacetylase/lipoamidase sirtuin 4: TREMEDRAFT_70323.
* NAD+ <=> NADP+. NADPH + NAD+ + H+ <=> NADP+ + NADH + H+ (R13176, EC 7.1.1.1). Catalysed by proton-translocating NAD(P)+ transhydrogenase: TREMEDRAFT_70959.
* dGDP <=> dGTP. dGTP + Pyruvate <=> dGDP + Phosphoenolpyruvate (R01858, EC 2.7.1.40). Catalysed by pyruvate kinase: TREMEDRAFT_38747.
* dGDP <=> dGMP. ATP + dGMP <=> ADP + dGDP (R02090, EC 2.7.4.8). Catalysed by guanylate kinase: TREMEDRAFT_62655.
* dCDP <=> dCMP. ATP + dCMP <=> ADP + dCDP (R01665, EC 2.7.4.14). Catalysed by UMP-CMP kinase: TREMEDRAFT_45892.
* Links Enzyme N6-(lipoyl)lysine + 4-Methyl-2-oxopentanoate and [Dihydrolipoyllysine-residue (2-methylpropanoyl)transferase] S-(3-methylbutanoyl)dihydrolipoyllysine. 4-Methyl-2-oxopentanoate + Enzyme N6-(lipoyl)lysine <=> [Dihydrolipoyllysine-residue (2-methylpropanoyl)transferase] S-(3-methylbutanoyl)dihydrolipoyllysine + CO2 (R01702, EC 1.2.4.4). Catalysed by 2-oxoisovalerate dehydrogenase E1 component subunit alpha: TREMEDRAFT_27686; 2-oxoisovalerate dehydrogenase E1 component subunit beta: TREMEDRAFT_29051.
* 4-Guanidinobutanamide <=> 4-Guanidinobutanoate. 4-Guanidinobutanamide + H2O <=> 4-Guanidinobutanoate + Ammonia (R03180, EC 3.5.1.4). Catalysed by amidase: TREMEDRAFT_34482, TREMEDRAFT_67366, TREMEDRAFT_70373.
* D-Arginine <=> 5-Guanidino-2-oxopentanoate. D-Arginine + H2O + Oxygen <=> 5-Guanidino-2-oxopentanoate + Ammonia + Hydrogen peroxide (R02923, EC 1.4.3.3). Catalysed by D-amino-acid oxidase: TREMEDRAFT_66830.
* Pyridoxal phosphate <=> Pyridoxamine phosphate. Pyridoxamine phosphate + H2O + Oxygen <=> Pyridoxal phosphate + Ammonia + Hydrogen peroxide (R00277, EC 1.4.3.5). Catalysed by pyridoxamine 5'-phosphate oxidase: TREMEDRAFT_27724, TREMEDRAFT_70272.
* Pyridoxamine phosphate <=> Pyridoxamine. ATP + Pyridoxamine <=> ADP + Pyridoxamine phosphate (R02493, EC 2.7.1.35). Catalysed by pyridoxine kinase: TREMEDRAFT_29190.
* Pyridoxamine phosphate <=> Pyridoxamine. Pyridoxamine + Orthophosphate <=> Pyridoxamine phosphate + H2O (R02494, EC 3.1.3.74). Catalysed by pyridoxal phosphate phosphatase PHOSPHO2: TREMEDRAFT_70593.
* D-Gluconic acid <=> D-Glucono-1,5-lactone. D-Glucono-1,5-lactone + H2O <=> D-Gluconic acid (R01519, EC 3.1.1.17). Catalysed by gluconolactonase: TREMEDRAFT_73199.
* D-Gluconic acid <=> 6-Phospho-D-gluconate. ATP + D-Gluconic acid <=> ADP + 6-Phospho-D-gluconate (R01737, EC 2.7.1.12). Catalysed by gluconokinase: TREMEDRAFT_24461.
* O-Phospho-L-serine <=> L-Cysteine. O-Phospho-L-serine + Hydrogen sulfide <=> L-Cysteine + Orthophosphate (R07274, EC 2.5.1.47). Catalysed by cysteine synthase: TREMEDRAFT_62596, TREMEDRAFT_71171.
* Estrone <=> Estradiol-17beta. Estradiol-17beta + NAD+ <=> Estrone + NADH + H+ (R02352, EC 1.1.1.62). Catalysed by 17beta-estradiol 17-dehydrogenase / very-long-chain 3-oxoacyl-CoA reductase: TREMEDRAFT_40144.
* Estriol <=> 16alpha-Hydroxyestrone. Estriol + NAD+ <=> 16alpha-Hydroxyestrone + NADH + H+ (R04681, EC 1.1.1.62). Catalysed by 17beta-estradiol 17-dehydrogenase / very-long-chain 3-oxoacyl-CoA reductase: TREMEDRAFT_40144.
* Estriol <=> 16alpha-Hydroxyestrone. Estriol + NADP+ <=> 16alpha-Hydroxyestrone + NADPH + H+ (R04682, EC 1.1.1.62). Catalysed by 17beta-estradiol 17-dehydrogenase / very-long-chain 3-oxoacyl-CoA reductase: TREMEDRAFT_40144.
* Estrone <=> Estradiol-17beta. Estradiol-17beta + NADP+ <=> Estrone + NADPH + H+ (R02353, EC 1.1.1.62). Catalysed by 17beta-estradiol 17-dehydrogenase / very-long-chain 3-oxoacyl-CoA reductase: TREMEDRAFT_40144.
* dTMP <=> dTDP. dTDP + H2O <=> dTMP + Orthophosphate (R02092, EC 3.6.1.5). Catalysed by Golgi apyrase: TREMEDRAFT_35565.
* dTDP <=> dTTP. dTTP + H2O <=> dTDP + Orthophosphate (R02095, EC 3.6.1.5). Catalysed by Golgi apyrase: TREMEDRAFT_35565.
* Thymidine <=> dTMP. dTMP + H2O <=> Thymidine + Orthophosphate (R01569, EC 3.1.3.5, 3.1.3.89). Catalysed by 5'-nucleotidase: TREMEDRAFT_72285; 5'-deoxynucleotidase: TREMEDRAFT_63044.
* 8-Amino-7-oxononanoate <=> 7,8-Diaminononanoate. Spermidine + 8-Amino-7-oxononanoate <=> N-(3-Aminopropyl)-4-aminobutanal + 7,8-Diaminononanoate (R13517, EC 2.6.1.127). Catalysed by bifunctional dethiobiotin synthetase / spermidine---8-amino-7-oxononanoate transaminase: TREMEDRAFT_30257.
* 7,8-Diaminononanoate <=> 8-Amino-7-(carboxyamino)nonanoate. 7,8-Diaminononanoate + CO2 <=> 8-Amino-7-(carboxyamino)nonanoate (R12933, EC 6.3.3.3). Catalysed by bifunctional dethiobiotin synthetase / spermidine---8-amino-7-oxononanoate transaminase: TREMEDRAFT_30257.
* Biotin <=> Biotinyl-5'-AMP. ATP + Biotin <=> Diphosphate + Biotinyl-5'-AMP (R01074, EC 6.3.4.10, 6.3.4.11, 6.3.4.15, 6.3.4.9). Catalysed by biotin---protein ligase: TREMEDRAFT_40864.
* Biotinyl-5'-AMP <=> Holo-[carboxylase]. Biotinyl-5'-AMP + Apo-[carboxylase] <=> AMP + Holo-[carboxylase] (R05145, EC 6.3.4.10, 6.3.4.11, 6.3.4.15, 6.3.4.9). Catalysed by biotin---protein ligase: TREMEDRAFT_40864.
* Urea <=> HCO3-. Urea + 2 H2O <=> HCO3- + 2 Ammonia (R13420, EC 3.5.1.5). Catalysed by urease: TREMEDRAFT_39373.
* HCO3- <=> CO2. HCO3- + H+ <=> CO2 + H2O (R10092, EC 4.2.1.1). Catalysed by carbonic anhydrase: TREMEDRAFT_56612, TREMEDRAFT_70556.
* Starch <=> alpha-D-Glucose. Starch + H2O <=> D-Glucose + Starch (R01790, EC 3.2.1.3). Catalysed by glucoamylase: TREMEDRAFT_37964.
* Starch <=> Dextrin. Starch <=> Dextrin + Maltose (R02112, EC 3.2.1.1). Catalysed by alpha-amylase: TREMEDRAFT_26333, TREMEDRAFT_32639, TREMEDRAFT_33638, TREMEDRAFT_71396, TREMEDRAFT_73072.
* Maltodextrin <=> Maltose. Maltodextrin + H2O <=> Maltose (R11262, EC 3.2.1.1). Catalysed by alpha-amylase: TREMEDRAFT_26333, TREMEDRAFT_32639, TREMEDRAFT_33638, TREMEDRAFT_71396, TREMEDRAFT_73072.
* Maltose <=> D-Glucose. Maltose + H2O <=> 2 D-Glucose (R00028, EC 3.2.1.20). Catalysed by alpha-glucosidase: TREMEDRAFT_24338.
* Tetrahydrobiopterin <=> 7,8-Dihydrobiopterin. Tetrahydrobiopterin + NADP+ <=> 7,8-Dihydrobiopterin + NADPH + H+ (R11765, EC 1.5.1.3). Catalysed by dihydrofolate reductase: TREMEDRAFT_67574.
* Naringenin <=> Naringenin 7-O-beta-D-glucoside. Naringenin 7-O-beta-D-glucoside + H2O <=> Naringenin + beta-D-Glucose (R13081, EC 3.2.1.21). Catalysed by beta-glucosidase: TREMEDRAFT_41754.
* Tyramine <=> 4-Hydroxyphenylacetaldehyde. Tyramine + H2O + Oxygen <=> 4-Hydroxyphenylacetaldehyde + Ammonia + Hydrogen peroxide (R02382, EC 1.4.3.21). Catalysed by primary-amine oxidase: TREMEDRAFT_64863.
* Very-long-chain acyl-CoA <=> Very-long-chain trans-2,3-dehydroacyl-CoA. Very-long-chain acyl-CoA + NADP+ <=> Very-long-chain trans-2,3-dehydroacyl-CoA + NADPH + H+ (R10828, EC 1.3.1.93). Catalysed by very-long-chain enoyl-CoA reductase: TREMEDRAFT_71207.
* 1,3-Diaminopropane <=> 3-Aminopropanal. 1,3-Diaminopropane + Oxygen + H2O <=> 3-Aminopropanal + Ammonia + Hydrogen peroxide (R03139, EC 1.4.3.21). Catalysed by primary-amine oxidase: TREMEDRAFT_64863.
* (S)-4-Hydroxymandelonitrile <=> Dhurrin. Dhurrin + H2O <=> (S)-4-Hydroxymandelonitrile + beta-D-Glucose (R10035, EC 3.2.1.21). Catalysed by beta-glucosidase: TREMEDRAFT_41754.
* Sphinganine <=> Sphinganine 1-phosphate. ATP + Sphinganine <=> ADP + Sphinganine 1-phosphate (R02976, EC 2.7.1.91). Catalysed by sphingosine kinase: TREMEDRAFT_67509.
* Sphinganine 1-phosphate <=> Ethanolamine phosphate. Sphinganine 1-phosphate <=> Ethanolamine phosphate + Hexadecanal (R02464, EC 4.1.2.27). Catalysed by sphinganine-1-phosphate aldolase: TREMEDRAFT_39283.
* Sphinganine <=> Dihydroceramide. Dihydroceramide + H2O <=> Fatty acid + Sphinganine (R06518, EC 3.5.1.23). Catalysed by dihydroceramidase: TREMEDRAFT_37432.
* Dihydroceramide <=> Phytoceramide. Dihydroceramide + 2 Ferrocytochrome b5 + Oxygen + 2 H+ <=> Phytoceramide + 2 Ferricytochrome b5 + H2O (R06526, EC 1.14.18.5). Catalysed by sphinganine C4-monooxygenase: TREMEDRAFT_39015.
* Sphinganine <=> Sphinganine 1-phosphate. Sphinganine 1-phosphate + H2O <=> Sphinganine + Orthophosphate (R06520, EC 3.1.3.4, 3.1.3.-). Catalysed by dihydrosphingosine 1-phosphate phosphatase: TREMEDRAFT_74652.
* Sphinganine <=> Phytosphingosine. Sphinganine + 2 Ferrocytochrome b5 + Oxygen + 2 H+ <=> Phytosphingosine + 2 Ferricytochrome b5 + H2O (R06525, EC 1.14.18.5). Catalysed by sphinganine C4-monooxygenase: TREMEDRAFT_39015.
* Phytosphingosine <=> Phytoceramide. C26-CoA + Phytosphingosine <=> CoA + Phytoceramide (R06527, EC 2.3.1.297). Catalysed by very-long-chain ceramide synthase: TREMEDRAFT_30795, TREMEDRAFT_40462.
* N-Acylsphingosine <=> Sphingomyelin. Sphingomyelin + H2O <=> N-Acylsphingosine + Choline phosphate (R02541, EC 3.1.4.12). Catalysed by sphingomyelin phosphodiesterase 2: TREMEDRAFT_31031.
* S-(Hydroxymethyl)glutathione <=> S-Formylglutathione. S-(Hydroxymethyl)glutathione + NAD+ <=> S-Formylglutathione + NADH + H+ (R06983, EC 1.1.1.284). Catalysed by S-(hydroxymethyl)glutathione dehydrogenase / alcohol dehydrogenase: TREMEDRAFT_70233.
* S-Formylglutathione <=> Formate. S-Formylglutathione + H2O <=> Formate + Glutathione (R00527, EC 3.1.2.12). Catalysed by S-formylglutathione hydrolase: TREMEDRAFT_66940.
* Dopamine <=> 3,4-Dihydroxyphenylacetaldehyde. Dopamine + H2O + Oxygen <=> 3,4-Dihydroxyphenylacetaldehyde + Ammonia + Hydrogen peroxide (R04300, EC 1.4.3.21). Catalysed by primary-amine oxidase: TREMEDRAFT_64863.
* 5-Oxoproline <=> L-Glutamate. ATP + 5-Oxoproline + 2 H2O <=> ADP + Orthophosphate + L-Glutamate (R00251, EC 3.5.2.9). Catalysed by 5-oxoprolinase (ATP-hydrolysing): TREMEDRAFT_41661, TREMEDRAFT_67004.
* Propanoate <=> Propanoyl-CoA. ATP + Propanoate + CoA <=> AMP + Diphosphate + Propanoyl-CoA (R00925, EC 6.2.1.1). Catalysed by acetyl-CoA synthetase: TREMEDRAFT_45054.
* Propanoate <=> Propanoyl phosphate. ATP + Propanoate <=> ADP + Propanoyl phosphate (R01353, EC 2.7.2.1). Catalysed by acetate kinase: TREMEDRAFT_42503.
* D-Tagatose 6-phosphate <=> D-Tagatose 1,6-bisphosphate. D-Tagatose 6-phosphate + ATP <=> D-Tagatose 1,6-bisphosphate + ADP (R03236, EC 2.7.1.11). Catalysed by 6-phosphofructokinase 1: TREMEDRAFT_37662.
* D-Tagatose 6-phosphate <=> D-Tagatose 1,6-bisphosphate. CTP + D-Tagatose 6-phosphate <=> CDP + D-Tagatose 1,6-bisphosphate (R03237, EC 2.7.1.11). Catalysed by 6-phosphofructokinase 1: TREMEDRAFT_37662.
* D-Tagatose 6-phosphate <=> D-Tagatose 1,6-bisphosphate. UTP + D-Tagatose 6-phosphate <=> UDP + D-Tagatose 1,6-bisphosphate (R03238, EC 2.7.1.11). Catalysed by 6-phosphofructokinase 1: TREMEDRAFT_37662.
* D-Tagatose 6-phosphate <=> D-Tagatose 1,6-bisphosphate. ITP + D-Tagatose 6-phosphate <=> IDP + D-Tagatose 1,6-bisphosphate (R03239, EC 2.7.1.11). Catalysed by 6-phosphofructokinase 1: TREMEDRAFT_37662.
* myo-Inositol 4-phosphate <=> myo-Inositol. myo-Inositol 4-phosphate + H2O <=> myo-Inositol + Orthophosphate (R01186, EC 3.1.3.25). Catalysed by myo-inositol-1(or 4)-monophosphatase: TREMEDRAFT_56815.
* D-myo-Inositol 1,4,5-trisphosphate <=> 1D-myo-Inositol 1,4,5,6-tetrakisphosphate. ATP + D-myo-Inositol 1,4,5-trisphosphate <=> ADP + 1D-myo-Inositol 1,4,5,6-tetrakisphosphate (R05800, EC 2.7.1.151). Catalysed by inositol-polyphosphate multikinase: TREMEDRAFT_34340.
* 1D-myo-Inositol 1,4,5,6-tetrakisphosphate <=> 1D-myo-Inositol 1,3,4,5,6-pentakisphosphate. ATP + 1D-myo-Inositol 1,4,5,6-tetrakisphosphate <=> ADP + 1D-myo-Inositol 1,3,4,5,6-pentakisphosphate (R05801, EC 2.7.1.151). Catalysed by inositol-polyphosphate multikinase: TREMEDRAFT_34340.
* 4-Aminobutyraldehyde <=> 4-Aminobutanoate. 4-Aminobutyraldehyde + NADP+ + H2O <=> 4-Aminobutanoate + NADPH + H+ (R01986, EC 1.2.1.3). Catalysed by aldehyde dehydrogenase (NAD+): TREMEDRAFT_34131, TREMEDRAFT_64862, TREMEDRAFT_68634; aldehyde dehydrogenase family 7 member A1: TREMEDRAFT_61600.
* 4-Aminobutyraldehyde <=> 4-Aminobutanoate. 4-Aminobutyraldehyde + NAD+ + H2O <=> 4-Aminobutanoate + NADH + H+ (R02549, EC 1.2.1.3). Catalysed by aldehyde dehydrogenase (NAD+): TREMEDRAFT_34131, TREMEDRAFT_64862, TREMEDRAFT_68634; aldehyde dehydrogenase family 7 member A1: TREMEDRAFT_61600.
* N-Methylputrescine <=> 1-Methylpyrrolinium. N-Methylputrescine + Oxygen + H+ <=> 1-Methylpyrrolinium + Hydrogen peroxide + Ammonia (R04027, EC 1.4.3.21). Catalysed by primary-amine oxidase: TREMEDRAFT_64863.
* 5-Hydroxy-L-tryptophan <=> 5-Hydroxyindolepyruvate. 5-Hydroxy-L-tryptophan + 2-Oxoglutarate <=> 5-Hydroxyindolepyruvate + L-Glutamate (R02700, EC 2.6.1.27). Catalysed by tryptophan aminotransferase: TREMEDRAFT_34172.
* 5-Hydroxy-L-tryptophan <=> 5-Hydroxy-N-formylkynurenine. 5-Hydroxy-L-tryptophan + Oxygen <=> 5-Hydroxy-N-formylkynurenine (R02702, EC 1.13.11.52). Catalysed by indoleamine 2,3-dioxygenase: TREMEDRAFT_73719.
* 3,4-Dihydroxymandelaldehyde <=> 3,4-Dihydroxyphenylethyleneglycol. 3,4-Dihydroxyphenylethyleneglycol + NAD+ <=> 3,4-Dihydroxymandelaldehyde + NADH + H+ (R04880, EC 1.1.1.1). Catalysed by S-(hydroxymethyl)glutathione dehydrogenase / alcohol dehydrogenase: TREMEDRAFT_70233; alcohol dehydrogenase, propanol-preferring: TREMEDRAFT_57311.
* L-Glutamate 5-semialdehyde <=> L-Glutamate. L-Glutamate 5-semialdehyde + NAD+ + H2O <=> L-Glutamate + NADH + H+ (R00245, EC 1.2.1.88). Catalysed by 1-pyrroline-5-carboxylate dehydrogenase: TREMEDRAFT_72509.
* 3'-Phosphoadenylyl sulfate <=> Adenylyl sulfate. 3'-Phosphoadenylyl sulfate + H2O <=> Adenylyl sulfate + Orthophosphate (R00508, EC 3.1.3.7). Catalysed by 3'(2'), 5'-bisphosphate nucleotidase: TREMEDRAFT_43141.
* 1-Alkyl-2-acylglycerol <=> 1-Alkyl-2-acylglycerophosphoethanolamine. CDP-ethanolamine + 1-Alkyl-2-acylglycerol <=> CMP + 1-Alkyl-2-acylglycerophosphoethanolamine (R06364, EC 2.7.8.1). Catalysed by ethanolaminephosphotransferase: TREMEDRAFT_44408.
* sn-Glycerol 3-phosphate <=> Glycerone phosphate. sn-Glycerol 3-phosphate + NAD+ <=> Glycerone phosphate + NADH + H+ (R00842, EC 1.1.1.8). Catalysed by glycerol-3-phosphate dehydrogenase (NAD+): TREMEDRAFT_28636.
* sn-Glycerol 3-phosphate <=> Glycerol. ATP + Glycerol <=> ADP + sn-Glycerol 3-phosphate (R00847, EC 2.7.1.30). Catalysed by glycerol kinase: TREMEDRAFT_25139.
* sn-Glycerol 3-phosphate <=> Glycerone phosphate. sn-Glycerol 3-phosphate + FAD <=> Glycerone phosphate + FADH2 (R00848, EC 1.1.5.3). Catalysed by glycerol-3-phosphate dehydrogenase: TREMEDRAFT_70788.
* 2-Acetyl-1-alkyl-sn-glycero-3-phosphocholine <=> 1-Organyl-2-lyso-sn-glycero-3-phosphocholine. Acetyl-CoA + 1-Organyl-2-lyso-sn-glycero-3-phosphocholine <=> CoA + 2-Acetyl-1-alkyl-sn-glycero-3-phosphocholine (R03437, EC 2.3.1.67). Catalysed by lysophospholipid acyltransferase: TREMEDRAFT_43126.
* 2-Acetyl-1-alkyl-sn-glycero-3-phosphocholine <=> 1-Organyl-2-lyso-sn-glycero-3-phosphocholine. 2-Acetyl-1-alkyl-sn-glycero-3-phosphocholine + H2O <=> 1-Organyl-2-lyso-sn-glycero-3-phosphocholine + Acetate (R04452, EC 3.1.1.47). Catalysed by platelet-activating factor acetylhydrolase IB subunit alpha: TREMEDRAFT_67501.
* 1,2-Diacyl-sn-glycerol <=> Triacylglycerol. Phospholipid + 1,2-Diacyl-sn-glycerol <=> Lysophospholipid + Triacylglycerol (R05333, EC 2.3.1.158). Catalysed by phospholipid:diacylglycerol acyltransferase: TREMEDRAFT_68093.
* 1,2-Diacyl-sn-glycerol <=> Phosphatidate. CTP + 1,2-Diacyl-sn-glycerol <=> CDP + Phosphatidate (R09944, EC 2.7.1.174). Catalysed by diacylglycerol kinase (CTP): TREMEDRAFT_73615.
* N-Acetyl-D-glucosamine 6-phosphate <=> D-Glucosamine 6-phosphate. N-Acetyl-D-glucosamine 6-phosphate + H2O <=> D-Glucosamine 6-phosphate + Acetate (R02059, EC 3.5.1.25). Catalysed by N-acetylglucosamine-6-phosphate deacetylase: TREMEDRAFT_58621.
* cis-4-Hydroxy-D-proline <=> 1-Pyrroline-4-hydroxy-2-carboxylate. cis-4-Hydroxy-D-proline + Oxygen <=> 1-Pyrroline-4-hydroxy-2-carboxylate + Hydrogen peroxide (R04221, EC 1.4.3.3). Catalysed by D-amino-acid oxidase: TREMEDRAFT_66830.
* 3-(Methylthio)propanoate <=> 1,2-Dihydroxy-5-(methylthio)pent-1-en-3-one. 1,2-Dihydroxy-5-(methylthio)pent-1-en-3-one + Oxygen <=> 3-(Methylthio)propanoate + Formate + CO (R07363, EC 1.13.11.53). Catalysed by 1,2-dihydroxy-3-keto-5-methylthiopentene dioxygenase: TREMEDRAFT_24392.
* Phytic acid <=> 1-Diphosinositol pentakisphosphate. ATP + Phytic acid <=> ADP + 1-Diphosinositol pentakisphosphate (R05799, EC 2.7.4.24). Catalysed by inositol-hexakisphosphate/diphosphoinositol-pentakisphosphate 1-kinase: TREMEDRAFT_69780.
* 1-Diphosinositol pentakisphosphate <=> 1D-myo-Inositol 1,5-bis(diphosphate) 2,3,4,6-tetrakisphosphate. ATP + 1-Diphosinositol pentakisphosphate <=> ADP + 1D-myo-Inositol 1,5-bis(diphosphate) 2,3,4,6-tetrakisphosphate (R10548, EC 2.7.4.21). Catalysed by inositol-hexakisphosphate 5-kinase: TREMEDRAFT_35090.
* Phytic acid <=> 5-PP-InsP5. ATP + Phytic acid <=> ADP + 5-PP-InsP5 (R09087, EC 2.7.4.21). Catalysed by inositol-hexakisphosphate 5-kinase: TREMEDRAFT_35090.
* 5-PP-InsP5 <=> 1D-myo-Inositol 1,5-bis(diphosphate) 2,3,4,6-tetrakisphosphate. ATP + 5-PP-InsP5 <=> ADP + 1D-myo-Inositol 1,5-bis(diphosphate) 2,3,4,6-tetrakisphosphate (R08964, EC 2.7.4.24). Catalysed by inositol-hexakisphosphate/diphosphoinositol-pentakisphosphate 1-kinase: TREMEDRAFT_69780.
* Globotriaosylceramide <=> Globoside. H2O + Globoside <=> N-Acetyl-D-galactosamine + Globotriaosylceramide (R05963, EC 3.2.1.52). Catalysed by hexosaminidase: TREMEDRAFT_34372.
* GM3 <=> GM2. GM2 + H2O <=> GM3 + N-Acetyl-D-galactosamine (R06004, EC 3.2.1.52). Catalysed by hexosaminidase: TREMEDRAFT_34372.
* Phosphatidylethanolamine <=> Phosphatidate. Phosphatidylethanolamine + H2O <=> Ethanolamine + Phosphatidate (R02051, EC 3.1.4.4). Catalysed by phospholipase D1/2: TREMEDRAFT_34686, TREMEDRAFT_71238.
* CDP-diacylglycerol <=> Phosphatidylglycerophosphate. CDP-diacylglycerol + sn-Glycerol 3-phosphate <=> CMP + Phosphatidylglycerophosphate (R01801, EC 2.7.8.5). Catalysed by CDP-diacylglycerol---glycerol-3-phosphate 3-phosphatidyltransferase: TREMEDRAFT_40191.
* CDP-diacylglycerol + Phosphatidylglycerol <=> Cardiolipin. Phosphatidylglycerol + CDP-diacylglycerol <=> Cardiolipin + CMP (R02030, EC 2.7.8.41). Catalysed by cardiolipin synthase (CMP-forming): TREMEDRAFT_17798.
* D-Glucose 6-phosphate <=> D-Glucose. ATP + D-Glucose <=> ADP + D-Glucose 6-phosphate (R00299, EC 2.7.1.1). Catalysed by hexokinase: TREMEDRAFT_39033, TREMEDRAFT_39456.
* D-Glucose 6-phosphate <=> D-Fructose 6-phosphate (R00771, EC 5.3.1.9). Catalysed by glucose-6-phosphate isomerase: TREMEDRAFT_40952.
* D-Glucose 6-phosphate <=> 1D-myo-Inositol 3-phosphate (R07324, EC 5.5.1.4). Catalysed by myo-inositol-1-phosphate synthase: TREMEDRAFT_40844.
* D-Ornithine <=> 5-Amino-2-oxopentanoic acid. D-Ornithine + H2O + Oxygen <=> 5-Amino-2-oxopentanoic acid + Ammonia + Hydrogen peroxide (R02457, EC 1.4.3.3). Catalysed by D-amino-acid oxidase: TREMEDRAFT_66830.
* Lactosylceramide sulfate <=> Gangliotriaosylceramide-II3 sulfate. Gangliotriaosylceramide-II3 sulfate + H2O <=> Lactosylceramide sulfate + N-Acetyl-D-galactosamine (R12963, EC 3.2.1.52). Catalysed by hexosaminidase: TREMEDRAFT_34372.
* Glutathione <=> Cys-Gly. Glutathione + H2O <=> Cys-Gly + L-Glutamate (R00494, EC 3.4.19.13). Catalysed by gamma-glutamyltranspeptidase / glutathione hydrolase: TREMEDRAFT_41531, TREMEDRAFT_67823; gamma-glutamyltranspeptidase / glutathione hydrolase / leukotriene-C4 hydrolase: TREMEDRAFT_69149.
* Cys-Gly <=> Glycine + L-Cysteine. Cys-Gly + H2O <=> L-Cysteine + Glycine (R00899, EC 3.4.13.-). Catalysed by Cys-Gly metallodipeptidase DUG1: TREMEDRAFT_28922.
* Glutathione <=> (5-L-Glutamyl)-L-amino acid. Glutathione + L-Amino acid <=> Cys-Gly + (5-L-Glutamyl)-L-amino acid (R01262, EC 2.3.2.2). Catalysed by gamma-glutamyltranspeptidase / glutathione hydrolase: TREMEDRAFT_41531, TREMEDRAFT_67823; gamma-glutamyltranspeptidase / glutathione hydrolase / leukotriene-C4 hydrolase: TREMEDRAFT_69149.
* Glutathione <=> R-S-Glutathione. RX + Glutathione <=> Halide + R-S-Glutathione (R03522, EC 2.5.1.18). Catalysed by glutathione S-transferase: TREMEDRAFT_59423, TREMEDRAFT_60761.
* R-S-Glutathione <=> R-S-Cysteinylglycine. R-S-Glutathione + H2O <=> R-S-Cysteinylglycine + L-Glutamate (R03916, EC 2.3.2.2). Catalysed by gamma-glutamyltranspeptidase / glutathione hydrolase: TREMEDRAFT_41531, TREMEDRAFT_67823; gamma-glutamyltranspeptidase / glutathione hydrolase / leukotriene-C4 hydrolase: TREMEDRAFT_69149.
* R-S-Cysteinylglycine <=> S-Substituted L-cysteine. R-S-Cysteinylglycine + H2O <=> S-Substituted L-cysteine + Glycine (R04951, EC 3.4.13.-). Catalysed by Cys-Gly metallodipeptidase DUG1: TREMEDRAFT_28922.
* Glutathione disulfide <=> Glutathione. 2 Glutathione + NADP+ <=> Glutathione disulfide + NADPH + H+ (R00115, EC 1.8.1.7). Catalysed by glutathione reductase (NADPH): TREMEDRAFT_37980.
* Glutathione disulfide <=> Glutathione. 2 Glutathione + ROOH <=> Glutathione disulfide + H2O + ROH (R12578, EC 1.11.1.27). Catalysed by glutaredoxin/glutathione-dependent peroxiredoxin: TREMEDRAFT_42310.
* Dolichyl diphosphate <=> Dolichyl phosphate. Dolichyl diphosphate + H2O <=> Dolichyl phosphate + Orthophosphate (R01004, EC 3.6.1.43). Catalysed by dolichyldiphosphatase: TREMEDRAFT_18225.
* Pyridoxal <=> Pyridoxal phosphate. Pyridoxal phosphate + H2O <=> Pyridoxal + Orthophosphate (R00173, EC 3.1.3.74). Catalysed by pyridoxal phosphate phosphatase PHOSPHO2: TREMEDRAFT_70593.
* P1,P3-Bis(5'-adenosyl) triphosphate <=> ADP. P1,P3-Bis(5'-adenosyl) triphosphate + H2O <=> ADP + AMP (R00187, EC 3.6.1.29). Catalysed by bis(5'-adenosyl)-triphosphatase: TREMEDRAFT_31446.
* 4-Hydroxy-2-oxoglutarate <=> Glyoxylate. 4-Hydroxy-2-oxoglutarate <=> Pyruvate + Glyoxylate (R00470, EC 4.1.3.16). Catalysed by 4-hydroxy-2-oxoglutarate aldolase: TREMEDRAFT_70222.
* L-Asparagine <=> L-Aspartate. ATP + L-Aspartate + L-Glutamine + H2O <=> AMP + Diphosphate + L-Asparagine + L-Glutamate (R00578, EC 6.3.5.4). Catalysed by asparagine synthase (glutamine-hydrolysing): TREMEDRAFT_40804.
* ITP <=> IDP. ITP + H2O <=> IDP + Orthophosphate (R00719, EC 3.6.1.5). Catalysed by Golgi apyrase: TREMEDRAFT_35565.
* IDP <=> IMP. IDP + H2O <=> IMP + Orthophosphate (R00961, EC 3.6.1.5). Catalysed by Golgi apyrase: TREMEDRAFT_35565.
* ITP <=> IDP. ATP + IDP <=> ADP + ITP (R00722, EC 2.7.4.6). Catalysed by nucleoside-diphosphate kinase: TREMEDRAFT_37746.
* Ethanol <=> Acetaldehyde. Ethanol + NADP+ <=> Acetaldehyde + NADPH + H+ (R00746, EC 1.1.1.2). Catalysed by alcohol dehydrogenase (NADP+): TREMEDRAFT_59048.
* Ethanol <=> Acetaldehyde. Ethanol + NAD+ <=> Acetaldehyde + NADH + H+ (R00754, EC 1.1.1.1). Catalysed by S-(hydroxymethyl)glutathione dehydrogenase / alcohol dehydrogenase: TREMEDRAFT_70233; alcohol dehydrogenase, propanol-preferring: TREMEDRAFT_57311.
* 2-(alpha-Hydroxyethyl)thiamine diphosphate <=> Acetaldehyde. Acetaldehyde + Thiamin diphosphate <=> 2-(alpha-Hydroxyethyl)thiamine diphosphate (R00755, EC 4.1.1.1). Catalysed by pyruvate decarboxylase: TREMEDRAFT_71102.

The pathway described above: Metabolic pathways - Tremella mesenterica
KEGG pathway tms01100
